Toluene degradation in Chromobacterium violaceum (strain ATCC 12472 / DSM 30191 / JCM 1249 / NBRC 12614 / NCIMB 9131 / NCTC 9757)
Subsystem of Path2Models BMID000000140220, a genome-scale metabolic model of Chromobacterium violaceum (strain ATCC 12472 / DSM 30191 / JCM 1249 / NBRC 12614 / NCIMB 9131 / NCTC 9757). It holds 4 reactions and 3 genes.
The model assigns no subsystems; reactions are grouped by the KEGG pathway of their KEGG reaction, so a group may be only a fragment of its pathway. Arrows are two-way because the pipeline did not curate directions.

1. dienelactone hydrolase (MNXR58015_i), EC 3.1.1.45
   H2O + 3-Chloro-2-methyldienelactone ⇌ H(+) + 3-chloro-2-methyl-maleylacetate  (intracellular)
   Genes: CV_RS15785

2. dienelactone hydrolase (MNXR10797_i), EC 3.1.1.-, 3.1.1.45
   H2O + 2-chloro-5-methyl-dienelactone ⇌ H(+) + 2-chloro-5-methyl-maleylacetate  (intracellular)
   Genes: CV_RS15785

3. Toluene,NADPH:oxogen oxidoreductase (3-hydroxylating) (MNXR15357_i), EC 1.14.13.-
   H2O + 3-phenylphenol + NADP(+) ⇌ H(+) + dioxygen + NADPH + toluene  (intracellular)
   Genes: tolQ

4. R09226 (MNXR18706_i), EC 3.1.1.-, 3.1.1.24
   H2O + 4-methyl-3-oxoadipate-enol-lactone ⇌ H(+) + 4-methyl-3-oxoadipate  (intracellular)
   Genes: MetaCyc_GHUD_1369_MONOMER